AGORA2 Escherichia coli KTE204: Terpenoid backbone biosynthesis
Organism: Escherichia coli KTE204
20 reactions and 16 genes.

- Glyceraldehyde 3-phosphate + H+ + Pyruvate → CO2 + 1-deoxy-D-xylulose 5-phosphate in the cytosol. 1-deoxy-D-xylulose 5-phosphate synthase (EC 4.1.3.37), encoded by 1181750.3.261.peg.
- 1-deoxy-D-xylulose 5-phosphate + H+ + NADPH ⇌ 2-C-methyl-D-erythritol 4-phosphate + NADP+ in the cytosol. 1-deoxy-D-xylulose reductoisomerase, reversible (EC 1.1.1.267), encoded by A15I_RS00175 or WP_000811923.1.
- 2-C-methyl-D-erythritol 4-phosphate + CTP + H+ → 4-(cytidine 5-diphospho)-2-C-methyl-D-erythritol + Diphosphate in the cytosol. 2-C-methyl-D-erythritol 4-phosphate cytidylyltransferase (EC 2.7.7.60), encoded by WP_000246141.1 or A15I_RS11320.
- 4-(cytidine 5-diphospho)-2-C-methyl-D-erythritol + ATP → 2-phospho-4-(cytidine 5-diphospho)-2-C-methyl-D-erythritol + ADP + H+ in the cytosol. 4-(cytidine 5-diphospho)-2-C-methyl-D-erythritol kinase (EC 2.7.1.148), encoded by A15I_RS18215.
- 2-phospho-4-(cytidine 5-diphospho)-2-C-methyl-D-erythritol → 2-C-methyl-D-erythritol 2,4-cyclodiphosphate + CMP in the cytosol. 2-C-methyl-D-erythritol 2,4-cyclodiphosphate synthase (EC 4.6.1.12), encoded by A15I_RS11325 or WP_001219242.1.
- 2-C-methyl-D-erythritol 2,4-cyclodiphosphate + NADH → 1-hydroxy-2-methyl-2-(E)-butenyl 4-diphosphate + H2O + NAD+ in the cytosol. 2C-methyl-D-erythritol 2,4 cyclodiphosphate dehydratase (EC 1.17.7.1), encoded by A15I_RS12425.
- 1-hydroxy-2-methyl-2-(E)-butenyl 4-diphosphate + H+ + NADH → Dimethylallyl diphosphate + H2O + NAD+ in the cytosol. 1-hydroxy-2-methyl-2-(E)-butenyl 4-diphosphate reductase (dmpp) (EC 1.17.1.2), encoded by WP_001166395.1 or A15I_RS00865.
- Aspulvinone E + 2 Dimethylallyl diphosphate ⇌ Aspulvinone H + 2 Diphosphate in the cytosol. Dimethylallyl-diphosphate:aspulvinone-E dimethylallyltransferase, encoded by A15I_RS02955.
- 1-hydroxy-2-methyl-2-(E)-butenyl 4-diphosphate + H+ + NADPH ⇌ Dimethylallyl diphosphate + H2O + NADP+ in the cytosol. 4-hydroxy-3-methylbut-2-enyl diphosphate reductase (NADP), reversible (EC 1.17.1.2), encoded by WP_001166395.1 or A15I_RS00865.
- Dimethylallyl diphosphate + Leachianone G ⇌ Diphosphate + Sophoraflavanone G in the cytosol. dimethylallyl-diphosphate:leachianone-G 2-dimethylallyltransferase, encoded by A15I_RS02325.
- Dimethylallyl diphosphate + Naringenin ⇌ Flavaprenin + Diphosphate in the cytosol. dimethylallyl-diphosphate:naringenin 8-dimethylallyltransferase, encoded by A15I_RS03510.
- 1-hydroxy-2-methyl-2-(E)-butenyl 4-diphosphate + H+ + NADH → H2O + Isopentenyl diphosphate + NAD+ in the cytosol. 1-hydroxy-2-methyl-2-(E)-butenyl 4-diphosphate reductase (ipdp) (EC 1.17.1.2), encoded by WP_001166395.1 or A15I_RS00865.
- 2-trans,6-trans,10-trans-geranylgeranyl diphosphate(3-) + Isopentenyl diphosphate → all-trans-Pentaprenyl diphosphate + Diphosphate in the cytosol. geranylgeranyltranstransferase (EC 2.5.1.81), encoded by A15I_RS07525.
- Isopentenyl diphosphate + all-trans-Pentaprenyl diphosphate → all-trans-Hexaprenyl diphosphate + Diphosphate in the cytosol. trans-pentaprenyltranstransferase (EC 2.5.1.90), encoded by A15I_RS07525.
- all-trans-Hexaprenyl diphosphate + Isopentenyl diphosphate → all-trans-Heptaprenyl diphosphate + Diphosphate in the cytosol. trans-hexaprenyltranstransferase (EC 2.5.1.30), encoded by A15I_RS07525.
- all-trans-Heptaprenyl diphosphate + Isopentenyl diphosphate → all-trans-Octaprenyl diphosphate + Diphosphate in the cytosol. all-trans-Heptaprenyltransferase (EC 2.5.1.90), encoded by A15I_RS07525.
- Farnesyl diphosphate + 4 Isopentenyl diphosphate → all-trans-Heptaprenyl diphosphate + 4 Diphosphate in the cytosol. prenyl transferase (EC 2.5.1.30), no gene assigned.
- 1-hydroxy-2-methyl-2-(E)-butenyl 4-diphosphate + H+ + NADPH → H2O + Isopentenyl diphosphate + NADP+ in the cytosol. isopentenyl-diphosphateNAD(P)+ oxidoreductase (EC 1.17.1.2), encoded by A15I_RS00865 or WP_001166395.1.
- H2O + O2 + Prenyl-L-cysteine → L-cysteine + Hydrogen peroxide + Prenal in the cytosol. S-prenyl-L-cysteine:oxygen oxidoreductase, encoded by WP_001305659.1.
- 4-hydroxybenzoate + all-trans-Nonaprenyl diphosphate; solanesyl diphosphate ⇌ Nonaprenyl-4-hydroxybenzoate + Diphosphate in the cytosol. solanesyl-diphosphate:4-hydroxybenzoate nonaprenyltransferase, encoded by A15I_RS02955.

Genes: A15I_RS18215, A15I_RS02955, WP_001166395.1, A15I_RS00865, A15I_RS00175, WP_000811923.1, 1181750.3.261.peg, A15I_RS07525, A15I_RS02325, A15I_RS12425, A15I_RS11325, WP_001219242.1, WP_000246141.1, A15I_RS11320, A15I_RS03510, WP_001305659.1